A KEGG organism pathway
Organism: Ehrlichia chaffeensis Wakulla (Prokaryotes > Bacteria > Alphaproteobacteria > Ehrlichia)
Derived from the reference map by orthology, which does not show that the pathway is active here.

## Reaction sequence 1
Step 1: L-Glutamate => gamma-L-Glutamyl-L-cysteine. ATP + L-Glutamate + L-Cysteine <=> ADP + Orthophosphate + gamma-L-Glutamyl-L-cysteine (R00894, EC 6.3.2.2). Catalysed by glutamate---cysteine ligase: gshA (ECHWAK_0966).
Step 2: gamma-L-Glutamyl-L-cysteine => Glutathione. ATP + gamma-L-Glutamyl-L-cysteine + Glycine <=> ADP + Orthophosphate + Glutathione (R00497, EC 6.3.2.3). Catalysed by glutathione synthase: gshB (ECHWAK_0769).

## Further reactions
  Cys-Gly => Glycine + L-Cysteine. Cys-Gly + H2O <=> L-Cysteine + Glycine (R00899, EC 3.4.11.1). Catalysed by leucyl aminopeptidase: ECHWAK_0742.
  RX + Glutathione => R-S-Glutathione. RX + Glutathione <=> Halide + R-S-Glutathione (R03522, EC 2.5.1.18). Catalysed by glutathione S-transferase: ECHWAK_0297.
  R-S-Cysteinylglycine => S-Substituted L-cysteine + Glycine. R-S-Cysteinylglycine + H2O <=> S-Substituted L-cysteine + Glycine (R04951, EC 3.4.11.1). Catalysed by leucyl aminopeptidase: ECHWAK_0742.
  NADP+ => NADPH. Isocitrate + NADP+ <=> 2-Oxoglutarate + CO2 + NADPH + H+ (R00267, EC 1.1.1.42). Catalysed by isocitrate dehydrogenase: icd (ECHWAK_0066).

The pathway described above: Glutathione metabolism - Ehrlichia chaffeensis Wakulla
KEGG pathway echw00480
Class: Metabolism > Metabolism of other amino acids

## Modules complete in this genome
  Glutathione biosynthesis, glutamate => glutathione (M00118)
